One subsystem of AGORA2 Bacillus cereus VDM021, a genome-scale metabolic model of Bacillus cereus VDM021, version 2.01: 3 reactions and 2 genes.

reaction | equation | compartment | EC | gene rule | PMID
3-Hydroxy-OPC4-CoA :NAD+ Oxidoreductase | 3-Hydroxy-OPC4-CoA + NAD+ ⇌ 3-Oxo-OPC4-CoA + H+ + NADH | cytosol | - | KOY_RS24610 or KOY_RS00550 | -
3-Hydroxy-OPC6-CoA:NAD+ Oxidoreductase | 3-Hydroxy-OPC6-CoA + NAD+ ⇌ 3-Oxo-OPC6-CoA + H+ + NADH | cytosol | - | KOY_RS00550 or KOY_RS24610 | -
3-Hydroxy-OPC8-CoA:NAD+ Oxidoreductase | 3-Hydroxy-OPC8-CoA + NAD+ ⇌ 3-Oxo-OPC8-CoA + H+ + NADH | cytosol | - | KOY_RS00550 or KOY_RS24610 | -

Subsystem: Fatty acid biosynthesis